Starch and sucrose metabolism in Staphylococcus aureus subsp aureus LGA251
Subsystem of AGORA2 Staphylococcus aureus subsp aureus LGA251, a genome-scale metabolic model of Staphylococcus aureus subsp aureus LGA251, version 2.01. It holds 5 reactions and 3 genes.

1. beta-fructofuranosidase, EC 3.2.1.26
   H2O + Sucrose 6-phosphate → D-Fructose + D-Glucose 6-phosphate  (cytosol)

2. Alpha-Glucosidase, EC 3.2.1.20
   H2O + Maltose → 2 D-glucose  (cytosol)
   Genes: SARLGA251_RS07630

3. maltose-6-phosphate hydrolase, EC 3.2.1.122
   H2O + Maltose 6-phosphate → D-Glucose 6-phosphate + D-glucose  (cytosol)

4. maltose O-acetyltransferase, EC 2.3.1.79
   Acetyl-CoA + Maltose ⇌ Acetyl-maltose + CoA  (cytosol)
   Genes: SARLGA251_RS12920

5. trehalose-6-phosphate hydrolase, EC 3.2.1.93
   H2O + alpha,alpha-Trehalose 6-phosphate → D-Glucose 6-phosphate + D-glucose  (cytosol)
   Genes: SARLGA251_RS02165